Lactobacillus cacaonum DSM 21116 (Tjmoutinho/Lactobacillus): Vitamin B6 metabolism
Organism: Liquorilactobacillus cacaonum DSM 21116
7 reactions and 6 genes.
The model file names no subsystems; reactions are grouped by the subsystem or pathway that their identifiers have in BiGG, VMH, KEGG or MetaCyc, so a group may be only a fragment of its pathway.

- H2O + NAD + D-Erythrose4-phosphate -> NADH + 2 H+ + 4-Phosphoerythronate in the cytosol. D-erythrose 4-phosphate:NAD+ oxidoreductase (EC 1.2.1.72), encoded by 1423729_._3_._peg_._1320 or 1423729_._3_._peg_._944.
- ATP + Pyridoxal <-> ADP + Pyridoxal phosphate + H+ in the cytosol. ATP:pyridoxal 5'-phosphotransferase (EC 2.7.1.35), encoded by 1423729_._3_._peg_._1636 or 1423729_._3_._peg_._1591.
- H2O + 4-(Phosphonooxy)-threonine -> Phosphate + 4-Hydroxy-L-threonine in the cytosol. O-Phospho-4-hydroxy-L-threonine phospho-lyase (adding water) (EC 4.2.3.1), encoded by 1423729_._3_._peg_._1593.
- ATP + Pyridoxol <-> ADP + H+ + Pyridoxine phosphate in the cytosol. ATP:pyridoxine 5'-phosphotransferase (EC 2.7.1.-, 2.7.1.35), encoded by 1423729_._3_._peg_._1636 or 1423729_._3_._peg_._1591.
- ATP + PM <-> ADP + H+ + Pyridoxamine phosphate in the cytosol. ATP:pyridoxal 5'-phosphotransferase (EC 2.7.1.35), encoded by 1423729_._3_._peg_._1636 or 1423729_._3_._peg_._1591.
- 2-Oxoglutarate + 4-(Phosphonooxy)-threonine <-> L-Glutamate + 2-Oxo-3-hydroxy-4-phosphobutanoate in the cytosol. O-Phospho-4-hydroxy-L-threonine:2-oxoglutarate aminotransferase (EC 2.6.1.52), encoded by 1423729_._3_._peg_._415.
- L-Glutamine + Glyceraldehyde3-phosphate + D-Ribulose5-phosphate -> 3 H2O + Phosphate + Pyridoxal phosphate + L-Glutamate + H+ in the cytosol. Pyridoxal 5-phosphate synthase, no gene assigned.

Genes: 1423729_._3_._peg_._1320, 1423729_._3_._peg_._944, 1423729_._3_._peg_._1636, 1423729_._3_._peg_._1591, 1423729_._3_._peg_._1593, 1423729_._3_._peg_._415